R_reduced_model_CF_WT_P4_Bio143 (LewisLabUCSD/iCHO3K): FATTY ACID METABOLISM (part 8 of 8)
Organism: an organism or community that the file does not name
1477 reactions and 136 genes.

- o2 + nervonyl coenzyme a -> hydrogen peroxide + trans,cis-2,15-tetracosadienoyl-coa in the peroxisome. acyl-CoA oxidase (n-9,C24:1), encoded by Acox1.
- h2o + trans,cis-2,15-tetracosadienoyl-coa <-> (3R,15Z)-3-hydroxytetracosenoyl-CoA(4-) in the peroxisome. 3-hydroxyacyl-CoA dehydratase (n-9,C24:1), encoded by Hsd17b4 or Ehhadh.
- NAD+ + (3R,15Z)-3-hydroxytetracosenoyl-CoA(4-) -> H+ + NADH + 3-oxo-docosa-7,10,13,16-all-cis-tetraenoyl-coa in the peroxisome. 3-hydroxyacyl-CoA dehydrogenase (n-9,C24:1), encoded by Hsd17b4 or Ehhadh.
- CoA + 3-oxo-docosa-7,10,13,16-all-cis-tetraenoyl-coa -> acetyl-coa + Docosenoyl-CoA in the peroxisome. acetyl-CoA C-acyltransferase (n-9,C24:1), encoded by LOC100754813 or LOC100753943.
- h2o + trans,cis-2,15-tetracosadienoyl-coa -> 3(s)-hydroxy-cis-15-tetracosaenoyl-coa in the peroxisome. Enoyl Coenzyme A Hydratase, encoded by Ehhadh.
- o2 + 13z-eicosenoyl coenzyme a -> hydrogen peroxide + trans,cis-2,13-eicosadienoyl coenzyme a in the peroxisome. Acyl Coenzyme A Oxidase, encoded by Acox3 or Acox1.
- h2o + trans,cis-2,13-eicosadienoyl coenzyme a -> 3(s)-hydroxy-13-cis-eicosenoyl coenzyme a in the peroxisome. Enoyl Coenzyme A Hydratase, encoded by Ehhadh.
- NAD+ + 3(s)-hydroxy-13-cis-eicosenoyl coenzyme a -> H+ + NADH + (13Z)-3-oxoicosenoyl-CoA(4-) in the peroxisome. 3-Hydroxyacyl Coenzyme A Dehydrogenase, encoded by Hsd17b4 or Ehhadh.
- CoA + (13Z)-3-oxoicosenoyl-CoA(4-) -> acetyl-coa + cis-vaccenoyl CoA in the peroxisome. Acetyl Coenzyme A C-Acyltransferase, encoded by LOC100754813.
- 6 h2o + 6 CoA + 6 NAD+ + 5 FAD + 9e-tetradecenoyl coenzyme a -> 7 acetyl-coa + 6 H+ + 6 NADH + 5 FADH2 in the mitochondrion. Enoyl Coenzyme A Hydratase, encoded by Hsd17b10 or Acadvl or Acadl or Acadm or Echs1 or Hadhb or Acaa2 or Acad9.
- 8 h2o + 8 CoA + 8 NAD+ + 7 FAD + 13z-octadecenoyl coenzyme a -> 9 acetyl-coa + 8 H+ + 8 NADH + 7 FADH2 in the mitochondrion. Enoyl Coenzyme A Hydratase, encoded by Hsd17b10 or Acadvl or Acadl or Acadm or Echs1 or Hadhb or Acaa2 or Acad9.
- 8 h2o + 8 CoA + 8 NAD+ + 7 FAD + 9e-octadecenoic acid -> 9 acetyl-coa + 8 H+ + 8 NADH + 7 FADH2 in the mitochondrion. Enoyl Coenzyme A Hydratase, encoded by Hsd17b10 or Acadvl or Acadl or Acadm or Echs1 or Hadhb or Acaa2 or Acad9.
- 8 h2o + 8 CoA + 8 NAD+ + 7 FAD + (7Z)-octadecenoyl-CoA -> 9 acetyl-coa + 8 H+ + 8 NADH + 7 FADH2 in the mitochondrion. Enoyl Coenzyme A Hydratase, encoded by Hsd17b10 or Acadvl or Acadl or Acadm or Echs1 or Hadhb or Acaa2 or Acad9.
- 9 h2o + 9 CoA + 9 NAD+ + 8 FAD + 9z-eicosenoyl coenzyme a -> 10 acetyl-coa + 9 H+ + 9 NADH + 8 FADH2 in the mitochondrion. Enoyl Coenzyme A Hydratase, encoded by Hsd17b10 or Acadvl or Acadl or Acadm or Echs1 or Hadhb or Acaa2 or Acad9.
- 9 h2o + 9 CoA + 9 NAD+ + 7 FAD + 8z,11z-eicosadienoyl coenzyme a -> 10 acetyl-coa + 9 H+ + 9 NADH + 7 FADH2 in the mitochondrion. Enoyl Coenzyme A Hydratase, encoded by Hsd17b10 or Acadvl or Acadl or Acadm or Echs1 or Hadhb or Acaa2 or Acad9.
- 9 h2o + 9 CoA + 9 NAD+ + 6 FAD + 5z,8z,11z-eicosatrienoyl coenzyme a -> 10 acetyl-coa + 9 H+ + 9 NADH + 6 FADH2 in the mitochondrion. Enoyl Coenzyme A Hydratase, encoded by Hsd17b10 or Acadvl or Acadl or Acadm or Echs1 or Hadhb or Acaa2 or Acad9.
- 10 h2o + 10 CoA + 10 NAD+ + 9 FAD + 11z-docosenoyl coenzyme a -> 11 acetyl-coa + 10 H+ + 10 NADH + 9 FADH2 in the mitochondrion. Enoyl Coenzyme A Hydratase, encoded by Hsd17b10 or Acadvl or Acadl or Acadm or Echs1 or Hadhb or Acaa2 or Acad9.
- 9 h2o + 9 CoA + 9 NAD+ + 7 FAD + (11z,14z)-icosadienoyl coenzyme a -> 10 acetyl-coa + 9 H+ + 9 NADH + 7 FADH2 in the mitochondrion. Enoyl Coenzyme A Hydratase, encoded by Hsd17b10 or Acadvl or Acadl or Acadm or Echs1 or Hadhb or Acaa2 or Acad9.
- 10 h2o + 10 CoA + 10 NAD+ + 8 FAD + 13z,16z-docosadienoyl coenzyme a -> 11 acetyl-coa + 10 H+ + 10 NADH + 8 FADH2 in the mitochondrion. Enoyl Coenzyme A Hydratase, encoded by Hsd17b10 or Acadvl or Acadl or Acadm or Echs1 or Hadhb or Acaa2 or Acad9.
- 10 h2o + 10 CoA + 10 NAD+ + 7 FAD + 10z,13z,16z-docosatrienoyl coenzyme a -> 11 acetyl-coa + 10 H+ + 10 NADH + 7 FADH2 in the mitochondrion. Enoyl Coenzyme A Hydratase, encoded by Hsd17b10 or Acadvl or Acadl or Acadm or Echs1 or Hadhb or Acaa2 or Acad9.
- 9 h2o + 9 CoA + 9 NAD+ + 6 FAD + 11z,14z,17z-eicosatrienoyl coenzyme a -> 10 acetyl-coa + 9 H+ + 9 NADH + 6 FADH2 in the mitochondrion. Enoyl Coenzyme A Hydratase, encoded by Hsd17b10 or Acadvl or Acadl or Acadm or Echs1 or Hadhb or Acaa2 or Acad9.
- 10 h2o + 10 CoA + 10 NAD+ + 7 FAD + 13z,16z,19z-docosatrienoyl coenzyme a -> 11 acetyl-coa + 10 H+ + 10 NADH + 7 FADH2 in the mitochondrion. Enoyl Coenzyme A Hydratase, encoded by Hsd17b10 or Acadvl or Acadl or Acadm or Echs1 or Hadhb or Acaa2 or Acad9.
- 10 h2o + 10 CoA + 10 NAD+ + 6 FAD + 10z,13z,16z,19z-docosatetraenoyl coenzyme a -> 11 acetyl-coa + 10 H+ + 10 NADH + 6 FADH2 in the mitochondrion. Enoyl Coenzyme A Hydratase, encoded by Hsd17b10 or Acadvl or Acadl or Acadm or Echs1 or Hadhb or Acaa2 or Acad9.
- h2o + Diacylglycerol -> H+ + rtotal c + monoacylglycerol 2 in the extracellular space. lipase, extracellular, encoded by Lipe.
- h2o + monoacylglycerol 2 -> H+ + glycerol + r total 2 position in the extracellular space. Acylglycerol Lipase, extracellular, encoded by Lipe.
- CoA + atp c10h12n5o13p3 + octadecenoate (n-c18:1) -> amp c10h12n5o7p + diphosphate + 9-octadecenoyl-coa; cis-9-octadecenoyl-coa in the endoplasmic reticulum. EC:6.2.1.3, encoded by LOC100773414 or Slc27a6 or Slc27a3 or Slc27a4 or Acsl1 or Slc27a2 or Acsl3.
- H+ + arachidyl coenzyme a + malonyl coa c24h33n7o19p3s -> co2 + 3-oxodocosanoyl-coa(4-) + CoA in the extracellular space. RE0569, encoded by Loxl2.
- h2o + docosanoyl coenzyme a <-> CoA + H+ + behenate, docosanoate in the mitochondrion. RE0578, encoded by LOC100772859 or Acot7.
- 25(s)-trihydroxycoprostanoyl coenzyme a <-> (25r)-3alpha,7alpha,12alpha-trihydroxy-5beta-cholestan-26-oyl coenzyme a in the mitochondrion. Alpha-Methylacyl Coenzyme A Racemase, encoded by LOC100758278.
- 25(s)-trihydroxycoprostanoyl coenzyme a <-> 3alpha,7alpha,12alpha-trihydroxy-5beta-cholestanoyl-coa in the peroxisome. Alpha-Methylacyl Coenzyme A Racemase, encoded by LOC100758278.
- h2o + trans-2-cis-8-tetradecadienoyl coenzyme a <-> (3s)-3-hydroxy-cis-8-tetradecenoyl coenzyme a in the mitochondrion. Enoyl Coenzyme A Hydratase, encoded by Echs1 or Hadha or Ehhadh.
- NAD+ + (3s)-3-hydroxy-cis-8-tetradecenoyl coenzyme a <-> H+ + NADH + 3-oxo-cis-8-tetradecenoyl coenzyme a in the mitochondrion. 3-Hydroxyacyl Coenzyme A Dehydrogenase, encoded by Hadha or Ehhadh or Hadh or Hsd17b10 or Hadhb.
- H+ + NADPH + (2E,8Z,11Z,14Z)-icosatetraenoyl-CoA(4-) <-> NADP+ + dihomo-gamma-linolenyl coenzyme a in the cytosol. RE3104, no gene assigned.
- H+ + NADH + o2 + dihomo-gamma-linolenyl coenzyme a -> 2 h2o + NAD+ + c20:4-coa in the cytosol. fatty acyl-CoA desaturase (n-C20:3CoA -> n-C20:4CoA), encoded by Fads2 or Fads1.
- h2o + c20:4-coa -> H+ + CoA + arachidonic acid in the cytosol. acyl-CoA thioesterase (C20:4), encoded by Acot7 or Acot11 or Acot13 or LOC100773433.
- atp c10h12n5o13p3 + CoA + arachidonic acid -> amp c10h12n5o7p + diphosphate + c20:4-coa in the cytosol. fatty-acid--CoA ligase (EC 6.2.1.15), encoded by Acsl1 or Acsl5 or Acsl6.
- h2o + dihomo-gamma-linolenyl coenzyme a -> H+ + CoA + dihomo-gamma-linolenic acid (n-6) in the cytosol. acyl-CoA thioesterase (C20:31), encoded by Acot7 or Acot11 or Acot13 or LOC100773433.
- atp c10h12n5o13p3 + CoA + dihomo-gamma-linolenic acid (n-6) -> amp c10h12n5o7p + diphosphate + dihomo-gamma-linolenyl coenzyme a in the cytosol. fatty-acid--CoA ligase, encoded by Acsl1 or Acsl3 or Acsl4 or Acsl5 or Acsl6 or Acsbg2 or LOC100773414.
- H+ + o2 + NADPH + dihomo-gamma-linolenyl coenzyme a -> 2 h2o + NADP+ + c20:4-coa in the cytosol. HMR 2380, encoded by Fads2 or Fads1 or Fads3.
- CoA + atp c10h12n5o13p3 + alpha-linolenic acid, c18:3, n-3 <-> amp c10h12n5o7p + diphosphate + (9Z,12Z,15Z-Octadecatrienoyl) coenzyme A in the endoplasmic reticulum. Long-Chain-Fatty-Acid- Coenzyme A Ligase, encoded by Slc27a2 or Acsl3.
- o2 + tetracosahexaenoyl coenzyme a -> hydrogen peroxide + trans-2-all-cis-6,9,12,15,18,21-tetracosaheptaenoyl coenzyme a in the peroxisome. Acyl Coenzyme A Oxidase, encoded by Acox3 or Acox1.
- o2 + tetracosapentaenoyl coenzyme a, n-6 -> hydrogen peroxide + trans-2-all-cis-6,9,12,15,18-tetracosahexaenoyl coenzyme a in the peroxisome. Acyl Coenzyme A Oxidase, encoded by Acox3 or Acox1.
- o2 + 25(s)-trihydroxycoprostanoyl coenzyme a -> hydrogen peroxide + 3alpha,7alpha,12alpha-trihydroxy-5beta-cholest-24-enoyl coenzyme a in the mitochondrion. Acyl Coenzyme A Oxidase, encoded by Acox1.
- o2 + 25(s)-trihydroxycoprostanoyl coenzyme a -> hydrogen peroxide + 3alpha,7alpha,12alpha-trihydroxy-5beta-cholest-24-enoyl-coa in the peroxisome. Acyl Coenzyme A Oxidase, encoded by Acox3 or Acox1.
- CoA + atp c10h12n5o13p3 + hexadecanoate (n-c16:0) -> amp c10h12n5o7p + diphosphate + palmitoyl-coa (n-c16:0coa) in the endoplasmic reticulum. Palmitate:CoA ligase (AMP-forming) Fatty acid metabolism EC:6.2.1.3, encoded by Acsl4 or Acsl3 or Acsbg2 or Slc27a2 or Acsl1 or Acsl6 or Acsl5.
- o2 + 2 H+ + 2 ferrocytochrome b5 + palmitoyl-coa (n-c16:0coa) -> 2 h2o + 2 ferricytochrome b5 + hexadec-2-enoyl-CoA in the endoplasmic reticulum. palmitoyl-CoA desaturase (n-C16:0CoA -> n-C16:1CoA), encoded by Scd5.
- H+ + hexadec-2-enoyl-CoA + malonyl-coa -> co2 + CoA + 3-oxo-(9Z)-octadecenoyl-CoA in the endoplasmic reticulum. fatty-acyl-CoA elongase (n-C18:1CoA), encoded by LOC100763438 or Elovl5.
- H+ + NADPH + 3-oxo-(9Z)-octadecenoyl-CoA <-> NADP+ + (S)-3-hyroxy-(9Z)-octadecenoyl-CoA in the endoplasmic reticulum. Hydroxysteroid 17-Beta Dehydrogenase 2 (n-C18:1CoA), no gene assigned.
- (S)-3-hyroxy-(9Z)-octadecenoyl-CoA <-> h2o + (2E,9Z)-octadecadienoyl-CoA(4-) in the endoplasmic reticulum. Hydroxy-Acyl-CoA Dehydrogenase (n-C18:1CoA), encoded by Ehhadh.
- H+ + NADPH + (2E,9Z)-octadecadienoyl-CoA(4-) <-> NADP+ + octadecenoyl-coa (n-c18:1coa) in the endoplasmic reticulum. RE3244, encoded by Tecr.
- H+ + octadecenoyl-coa (n-c18:1coa) + malonyl-coa -> co2 + CoA + (11Z)-3-oxoicosa-11-enoyl-CoA in the endoplasmic reticulum. RE3224, encoded by LOC100763438 or Elovl5.
- l-carnitine + hexadec-2-enoyl-CoA <-> CoA + Hexadecenoyl carnitine in the endoplasmic reticulum. Palmitoyl-CoA:L-carnitine O-palmitoyltransferase Fatty acid metabolism EC:2.3.1.21, no gene assigned.
- H+ + palmitoyl-coa (n-c16:0coa) + malonyl-coa -> co2 + CoA + 3-oxooctadecanoyl-coa(4-) in the endoplasmic reticulum. fatty-acyl-CoA elongase (n-C18:0CoA) (EC 2.3.1.199), encoded by Elovl1 or Elovl7 or Elovl3 or Elovl4.
- H+ + NADPH + 3-oxooctadecanoyl-coa(4-) <-> NADP+ + 3-hydroxyoctadecanoyl-coa(4-) in the endoplasmic reticulum. Hydroxysteroid 17-Beta Dehydrogenase 2 (n-C18:0CoA) (EC 1.1.1.211, 1.1.1.330), encoded by Hsd17b2 or Hsd17b12.
- 3-hydroxyoctadecanoyl-coa(4-) <-> h2o + trans-octadec-2-enoyl-coa in the endoplasmic reticulum. Hydroxy-Acyl-CoA Dehydrogenase (n-C18:0CoA), encoded by Hacd2 or Hacd1.
- CoA + octanoyl carnitine -> l-carnitine + octanoyl-coa (n-c8:0coa) in the mitochondrion. Octanoyl-CoA:L-carnitine O-octanoyltransferase EC:2.3.1.137, encoded by Crat or Cpt2.
- h2o + leukotriene c4 er <-> l-glutamate(1-) + leukotriene d4 er in the cytosol. (5-Glutamyl)-peptide:amino-acid 5-glutamyltransferase Arachidonic acid metabolism EC:2.3.2.2 (EC 3.4.19.14), encoded by Ggt5 or Ggt1.
- NAD+ + (s)-3-hydroxydecanoyl-coa -> H+ + NADH + 3-oxodecanoyl-coa in the mitochondrion. 3-hydroxyacyl-CoA dehydrogenase (n-C10:0), encoded by Hadha or Ehhadh or Hadh or Hsd17b10 or Hadhb.
- CoA + 3-oxodecanoyl-coa -> acetyl-coa + octanoyl-coa (n-c8:0coa) in the mitochondrion. acetyl-CoA C-acyltransferase (n-C10:0), encoded by Acaa2 or Hadhb or Scp2.
- CoA + atp c10h12n5o13p3 + hexadecenoate (n-c16:1) -> amp c10h12n5o7p + diphosphate + trans-hexadec-2-enoyl-coa in the endoplasmic reticulum. EC:6.2.1.3, encoded by Acsl4 or Acsl3 or Acsbg2 or Slc27a2 or Acsl1 or Acsl6 or Acsl5.
- 8 H+ + CoA + stearidonic acid c18:4, n-3 + atp c10h12n5o13p3 -> amp c10h12n5o7p + diphosphate + stearoyl-coa (n-c18:0coa) in the endoplasmic reticulum. Long-Chain-Fatty-Acid---Coa Ligase, encoded by Slc27a1 or Slc27a4 or Acsl4 or Acsl3 or Acsbg2 or Slc27a2 or Acsl1 or Acsl6 or Acsl5 or Acsbg1 or Slc27a3.
- CoA + atp c10h12n5o13p3 + octadecenoate (n-c18:1) -> amp c10h12n5o7p + diphosphate + octadecenoyl-coa (n-c18:1coa) in the endoplasmic reticulum. EC:6.2.1.3, encoded by Acsl4 or Acsl3 or Acsbg2 or Slc27a2 or Acsl1 or Acsl6 or Acsl5.
- CoA + atp c10h12n5o13p3 + Linoleic Acid -> amp c10h12n5o7p + diphosphate + linoleic coenzyme a in the endoplasmic reticulum. EC:6.2.1.3, encoded by Acsl4 or Acsl3 or Acsbg2 or Slc27a2 or Acsl1 or Acsl6 or Acsl5.
- H+ + linoleic coenzyme a + malonyl-coa -> co2 + CoA + 3-oxoeicosa-cis,cis-11,14-dienoyl coenzyme a in the endoplasmic reticulum. RE3161R, encoded by Elovl1 or Elovl2 or Elovl3 or Elovl4 or Elovl5 or LOC100763438 or Elovl7.
- H+ + NADPH + 3-oxoeicosa-cis,cis-11,14-dienoyl coenzyme a <-> NADP+ + (3s)-hydroxy-eicosa-cis,cis-11,14-dienoyl coenzyme a in the endoplasmic reticulum. RE3162R, encoded by Tecr.
- (3s)-hydroxy-eicosa-cis,cis-11,14-dienoyl coenzyme a <-> h2o + trans,cis,cis-2,11,14-eicosatrienoyl coenzyme a in the endoplasmic reticulum. RE3163R, encoded by Ehhadh.
- l-carnitine + linoleic coenzyme a <-> CoA + linoleyl carnitine in the endoplasmic reticulum. linoleoyl-CoA:L-carnitine O-linoleoyltransferase, encoded by Cpt1a and Cpt2.
- CoA + atp c10h12n5o13p3 + alpha-linolenic acid, c18:3, n-3 -> amp c10h12n5o7p + diphosphate + gamma-linolenoyl-coa in the endoplasmic reticulum. EC:6.2.1.3, encoded by Acsl4 or Acsl3 or Acsbg2 or Slc27a2 or Acsl1 or Acsl6 or Acsl5.
- H+ + gamma-linolenoyl-coa + malonyl-coa -> co2 + CoA + 3-oxo-dihomo-gama-linolenoyl-coa in the endoplasmic reticulum. fatty-acyl-CoA elongase (n-C20:31CoA), encoded by Elovl7 or Elovl5.
- H+ + NADPH + 3-oxo-dihomo-gama-linolenoyl-coa <-> NADP+ + 3(s)-hydroxy-dihomo-gama-linolenoyl coenzyme a in the endoplasmic reticulum. Hydroxysteroid 17-Beta Dehydrogenase 2 (n-C20:31CoA), encoded by Hsd17b12.
- 3(s)-hydroxy-dihomo-gama-linolenoyl coenzyme a <-> h2o + (2E,8Z,11Z,14Z)-icosatetraenoyl-CoA(4-) in the endoplasmic reticulum. Hydroxy-Acyl-CoA Dehydrogenase (n-C20:31CoA), encoded by Hacd3 or Hacd2 or Hacd1 or Hacd4.
- CoA + atp c10h12n5o13p3 + gamma-linolenic acid -> amp c10h12n5o7p + diphosphate + gamma-linolenoyl-coa in the endoplasmic reticulum. EC:6.2.1.3, encoded by Acsl4 or Acsl3 or Acsbg2 or Slc27a2 or Acsl1 or Acsl6 or Acsl5.
- CoA + atp c10h12n5o13p3 + arachidonic acid -> amp c10h12n5o7p + diphosphate + c20:4-coa in the endoplasmic reticulum. EC:6.2.1.3 (EC 6.2.1.15), encoded by Acsl4 or Acsl3 or Acsbg2 or Slc27a2 or Acsl1 or Acsl6 or Acsl5.
- CoA + atp c10h12n5o13p3 + hexadecenoate (n-c16:1) -> amp c10h12n5o7p + diphosphate + hexadec-2-enoyl-CoA in the endoplasmic reticulum. EC:6.2.1.3, encoded by Acsl4 or Acsl3 or Acsbg2 or Slc27a2 or Acsl1 or Acsl6 or Acsl5.
- H+ + l-carnitine + malonyl-coa <-> CoA + Malonylcarnitine in the endoplasmic reticulum. Malonoyl-CoA:L-carnitine O-malonoyltransferase, encoded by Cpt1a or Cpt2.
- CoA + Malonylcarnitine -> H+ + l-carnitine + malonyl coa c24h33n7o19p3s in the mitochondrion. Malonoyl-CoA:L-carnitine O-malonoyltransferase, encoded by Crat or Cpt2.
- CoA + Malonylcarnitine -> H+ + l-carnitine + malonyl coa c24h33n7o19p3s in the peroxisome. Malonoyl-CoA:L-carnitine O-malonoyltransferase, encoded by Crat or Crot.
- l-carnitine + 4,8 dimethylnonanoyl-coa <-> CoA + 4,8 dimethylnonanoyl carnitine in the peroxisome. carnitine dimethyl nonanoyl transferase, revsible, peroxisomal, encoded by Crat or Crot.
- l-carnitine + propanoyl-coa <-> CoA + propionyl-carnitine in the peroxisome. carnitine O-aceyltransferase, peroxisomal, encoded by Crat.
- propionyl-carnitine [peroxisome] -> propionyl-carnitine [cytosol]. transport into the cytosol from peroxisome (carnitine), no gene assigned.
- propionyl-carnitine [cytosol] -> propionyl-carnitine [mitochondrion]. transport into the mitochondria from cytosol (carnitine), encoded by Slc25a20.
- CoA + propionyl-carnitine -> propanoyl-coa + l-carnitine in the mitochondrion. carnitine O-aceyltransferase, mitochondrial, encoded by Crat.
- l-carnitine + linoleic coenzyme a -> CoA + linoleyl carnitine in the peroxisome. linoleoyl-CoA:L-carnitine O-linoleoyltransferase, encoded by Cpt1a and Cpt2.
- H+ + malonyl coa c24h33n7o19p3s -> acetyl-coa + co2 in the peroxisome. Malonyl-CoA Decarboxylase peroxisomal (EC 4.1.1.9), encoded by Mlycd.
- h2o + glutaryl coenzyme a -> CoA + H+ + glutarate in the mitochondrion. mitochondrial acyl-CoA thioesterase (C18:4), encoded by Acot9 or Acot13 or Them4.
- h2o + trans-2,3-dehydropristanoyl coenzyme a <-> 3(r)-hydroxy-pristanoyl-coa in the peroxisome. 3-hydroxyacyl-CoA dehydratase (pristanoyl-CoA), encoded by Hsd17b4 or Ehhadh.
- NAD+ + 3(r)-hydroxy-pristanoyl-coa -> H+ + NADH + 3-ketopristanoyl-coa in the peroxisome. 3-hydroxyacyl-CoA dehydrogenase (pristanoyl-CoA), encoded by Hsd17b4 or Ehhadh.
- CoA + 3-ketopristanoyl-coa -> propanoyl-coa + 4,8,12-Trimethyltridecanoyl-CoA in the peroxisome. propanoyl-CoA C-acyltransferase (pristanoyl-CoA), encoded by Scp2 or Scp2d1.
- 4,8,12-Trimethyltridecanoyl-CoA <-> (4s,8r,12r)-trimethyl tridecanoyl-coa in the peroxisome. alpha-Methylacyl-CoA racemase (trimethyltridecanoyl-CoA), encoded by LOC100758278.
- o2 + (4s,8r,12r)-trimethyl tridecanoyl-coa -> hydrogen peroxide + (4r,8r,12r)-trimethyl-2e-tridecenoyl coenzyme a in the peroxisome. acyl-CoA oxidase (trimethyltridecanoyl-CoA), encoded by Acox3.
- h2o + (4r,8r,12r)-trimethyl-2e-tridecenoyl coenzyme a <-> 3(r)-hydroxy-(4r,8r,12r)-trimethyl-tridecanoyl coenzyme a in the peroxisome. 3-hydroxyacyl-CoA dehydratase (trimethyltridecanoyl-CoA), encoded by Hsd17b4 or Ehhadh.
- NAD+ + 3(r)-hydroxy-(4r,8r,12r)-trimethyl-tridecanoyl coenzyme a -> H+ + NADH + 3-oxo-(4r,8r,12r)-trimethyl-tridecanoyl coenzyme a in the peroxisome. 3-hydroxyacyl-CoA dehydrogenase (trimethyltridecanoyl-CoA), encoded by Hsd17b4 or Ehhadh.
- CoA + 3-oxo-(4r,8r,12r)-trimethyl-tridecanoyl coenzyme a -> acetyl-coa + (2r,6r,10r)-trimethyl-hendecanoyl coenzyme a in the peroxisome. acetyl-CoA C-acyltransferase (trimethyltridecanoyl-CoA), encoded by LOC100754813 or LOC100753943.
- (2r,6r,10r)-trimethyl-hendecanoyl coenzyme a <-> (2s,6r,10r)-trimethyl-hendecanoyl coenzyme a in the peroxisome. alpha-Methylacyl-CoA racemase (trimethyl-tridecanoyl-CoA), encoded by LOC100758278.
- o2 + (2s,6r,10r)-trimethyl-hendecanoyl coenzyme a -> hydrogen peroxide + (2s,6r,10r)-trimethyl-(2e)-hendecenoyl-coa in the peroxisome. acyl-CoA oxidase (trimethyl-tridecanoyl-CoA), encoded by Acox3.
- h2o + (2s,6r,10r)-trimethyl-(2e)-hendecenoyl-coa <-> 3(r)-hydroxy-(2s,6r,10)-trimethyl-hendecanoyl-coa in the peroxisome. 3-hydroxyacyl-CoA dehydratase (trimethyl-tridecanoyl-CoA), encoded by Hsd17b4 or Ehhadh.
- NAD+ + 3(r)-hydroxy-(2s,6r,10)-trimethyl-hendecanoyl-coa -> H+ + NADH + 3-oxo-(2s,6r,10r)-trimethyl-hendecanoyl-coa in the peroxisome. 3-hydroxyacyl-CoA dehydrogenase (trimethyl-tridecanoyl-CoA), encoded by Hsd17b4 or Ehhadh.
- CoA + 3-oxo-(2s,6r,10r)-trimethyl-hendecanoyl-coa -> 4,8 dimethylnonanoyl-coa + propanoyl-coa in the peroxisome. propanoyl-CoA C-acyltransferase (trimethyltridecanoyl-CoA), encoded by Scp2 or Scp2d1.
- NAD+ + 3(r)-hydroxy-(2s,6r,10)-trimethyl-hendecanoyl coenzyme a <-> H+ + NADH + 3-oxo-(2s,6r,10r)-trimethyl-hendecanoyl-coa in the peroxisome. 3-Hydroxyacyl Coenzyme A Dehydrogenase, encoded by Hsd17b4 or Ehhadh.
- o2 + (2s,6r,10r)-trimethyl-hendecanoyl coenzyme a -> hydrogen peroxide + (2s,6r,10r)-trimethyl-2e-hendecenoyl coenzyme a in the peroxisome. Acyl Coenzyme A Oxidase, encoded by Acox3 or Acox1.
- h2o + (2s,6r,10r)-trimethyl-2e-hendecenoyl coenzyme a <-> 3(r)-hydroxy-(2s,6r,10)-trimethyl-hendecanoyl coenzyme a in the peroxisome. Enoyl Coenzyme A Hydratase, encoded by Ehhadh.
- h2o + o2 + CoA + NAD+ + 4,8,12-Trimethyltridecanoyl-CoA -> hydrogen peroxide + H+ + acetyl-coa + NADH + 2,6,10-trimethyl undecanoyl coenzyme a in the peroxisome. Fatty Acid Beta Oxidation (C13Br->C11Br), Peroxisomal, encoded by Acox3 and Ehhadh and Hsd17b4 and LOC100754813.
- h2o + o2 + H+ + CoA + NAD+ + 2,6,10-trimethyl undecanoyl coenzyme a -> hydrogen peroxide + NADH + 4,8 dimethylnonanoyl-coa + propanoyl-coa in the peroxisome. Fatty Acid Beta Oxidation (C11Br->C9Br), Peroxisomal, encoded by Acox3 and Ehhadh and Hsd17b4 and LOC100754813.
- o2 + 4,8,12-Trimethyltridecanoyl-CoA -> hydrogen peroxide + (4r,8r,12r)-trimethyl-2e-tridecenoyl coenzyme a in the peroxisome. Acyl Coenzyme A Oxidase, encoded by Acox3 or Acox1.
- NAD+ + 3(r)-hydroxy-pristanoyl-coa <-> H+ + NADH + 3-oxopristanoyl coenzyme a in the peroxisome. 3-Hydroxyacyl Coenzyme A Dehydrogenase, encoded by Hsd17b4 or Ehhadh.
- CoA + 3-oxopristanoyl coenzyme a -> propanoyl-coa + 4,8,12-Trimethyltridecanoyl-CoA in the peroxisome. 4, 8, 12-Trimethyltridecanoyl Coenzyme A:Propanoyl Coenzyme A C2-4, 8, 12-Trimethyltridecanoyltransferase, encoded by LOC100754813 or Myo5b.
- o2 + cis,cis-palmito-7,10-dienoyl coenzyme a -> hydrogen peroxide + trans,cis,cis-2,7,10-hexadecatrienoyl-coa in the peroxisome. acyl-CoA oxidase (n-6,C16:2), encoded by Acox1.
- FAD + cis,cis-palmito-7,10-dienoyl coenzyme a <-> FADH2 + trans,cis,cis-2,7,10-hexadecatrienoyl-coa in the peroxisome. RE1517X, encoded by Acox1 or Acox3.
- h2o + trans,cis,cis-2,7,10-hexadecatrienoyl-coa <-> (3S)-3-Hydroxy-cis,cis-palmito-7,10-dienoyl-CoA in the peroxisome. 3-hydroxyacyl-CoA dehydratase (n-6,C16:2), encoded by Hsd17b4 or Ehhadh.
- NAD+ + (3S)-3-Hydroxy-cis,cis-palmito-7,10-dienoyl-CoA -> H+ + NADH + 3-oxo-(7Z,10Z)-hexadecadienoyl-CoA in the peroxisome. 3-hydroxyacyl-CoA dehydrogenase (n-6,C16:2), encoded by Hsd17b4 or Ehhadh.
- CoA + 3-oxo-(7Z,10Z)-hexadecadienoyl-CoA -> acetyl-coa + cis,cis-myristo-5,8-dienoyl coenzyme a in the peroxisome. acetyl-CoA C-acyltransferase (n-6,C16:2), encoded by LOC100754813 or LOC100753943.
- o2 + linoleic coenzyme a -> hydrogen peroxide + trans,cis,cis-2,9,12-octadecatrienoyl coenzyme a in the peroxisome. acyl-CoA oxidase (n-6,C18:2), encoded by Acox1.
- FAD + linoleic coenzyme a <-> FADH2 + trans,cis,cis-2,9,12-octadecatrienoyl coenzyme a in the peroxisome. RE1516X, encoded by Acox1 or Acox3.
- h2o + trans,cis,cis-2,9,12-octadecatrienoyl coenzyme a <-> (3S)-3-Hydroxylinoleoyl-CoA in the peroxisome. 3-hydroxyacyl-CoA dehydratase (n-6,C18:2), encoded by Hsd17b4 or Ehhadh.
- NAD+ + (3S)-3-Hydroxylinoleoyl-CoA -> H+ + NADH + 3-oxolinoleoyl-coa; 3-oxo-(9z,12z)-9,12-octadecadienoyl coa in the peroxisome. 3-hydroxyacyl-CoA dehydrogenase (n-6,C18:2), encoded by Hsd17b4 or Ehhadh.
- CoA + 3-oxolinoleoyl-coa; 3-oxo-(9z,12z)-9,12-octadecadienoyl coa -> acetyl-coa + cis,cis-palmito-7,10-dienoyl coenzyme a in the peroxisome. acetyl-CoA C-acyltransferase (n-6,C18:2), encoded by LOC100754813 or LOC100753943.
- o2 + gamma-linolenoyl-coa -> hydrogen peroxide + (2Z,6Z,9Z,12Z)-octadecatetraenoyl-CoA in the peroxisome. acyl-CoA oxidase (n-6,C18:3), encoded by Acox1.
- o2 + dihomo-gamma-linolenyl coenzyme a -> hydrogen peroxide + (2E,8Z,11Z,14Z)-icosatetraenoyl-CoA(4-) in the peroxisome. acyl-CoA oxidase (n-6,C20:3), encoded by Acox1.
- h2o + (2E,8Z,11Z,14Z)-icosatetraenoyl-CoA(4-) <-> 3(s)-hydroxy-dihomo-gama-linolenoyl coenzyme a in the peroxisome. 3-hydroxyacyl-CoA dehydratase (n-6,C20:3), encoded by Ehhadh.
- NAD+ + 3(s)-hydroxy-dihomo-gama-linolenoyl coenzyme a -> H+ + NADH + 3-oxo-dihomo-gama-linolenoyl-coa in the peroxisome. 3-hydroxyacyl-CoA dehydrogenase (n-6,C20:3), encoded by Hsd17b4 or Ehhadh.
- CoA + 3-oxo-dihomo-gama-linolenoyl-coa -> acetyl-coa + gamma-linolenoyl-coa in the peroxisome. acetyl-CoA C-acyltransferase (n-6,C20:3), encoded by LOC100754813 or LOC100753943 or Scp2.
- h2o + gamma-linolenoyl-coa -> H+ + CoA + gamma-linolenate in the peroxisome. peroxisomal acyl-CoA thioesterase (C18:31), encoded by Them5 or LOC100773433.
- CoA + atp c10h12n5o13p3 + gamma-linolenate -> diphosphate + amp c10h12n5o7p + gamma-linolenoyl-coa in the peroxisome. fatty-acid--CoA ligase (n-C18:31), encoded by Acsl1 or Acsl3 or Acsl4 or Acsl5 or Acsl6 or Acsbg1 or Acsbg2 or LOC100773414.
- o2 + gamma-linolenoyl-coa -> hydrogen peroxide + 2e,6z,9z,12z-octadecatetraenoyl coenzyme a in the peroxisome. Acyl Coenzyme A Oxidase, encoded by Acox3 or Acox1.
- h2o + linoleic coenzyme a -> H+ + CoA + Linoleic Acid in the peroxisome. peroxisomal acyl-CoA thioesterase (C18:13), encoded by Them5 or LOC100773433.
- CoA + atp c10h12n5o13p3 + Linoleic Acid -> diphosphate + amp c10h12n5o7p + linoleic coenzyme a in the peroxisome. fatty-acid--CoA ligase (n-C18:21), encoded by Acsl1 or Acsl3 or Acsl4 or Acsl5 or Acsl6 or Acsbg1 or Acsbg2 or LOC100773414.
- h2o + (9Z,12Z,15Z-Octadecatrienoyl) coenzyme A -> H+ + CoA + alpha-linolenate in the peroxisome. peroxisomal acyl-CoA thioesterase (C18:32), encoded by Them5 or LOC100773433.
- CoA + atp c10h12n5o13p3 + alpha-linolenate -> diphosphate + amp c10h12n5o7p + (9Z,12Z,15Z-Octadecatrienoyl) coenzyme A in the peroxisome. fatty-acid--CoA ligase (n-C18:32), encoded by Acsl1 or Acsl3 or Acsl4 or Acsl5 or Acsl6 or Acsbg1 or Acsbg2 or LOC100773414.
- h2o + dihomo-gamma-linolenyl coenzyme a -> H+ + CoA + dihomo-gamma-linolenic acid (n-6) in the peroxisome. peroxisomal acyl-CoA thioesterase (C20:31), encoded by Them5 or LOC100773433.
- CoA + atp c10h12n5o13p3 + dihomo-gamma-linolenic acid (n-6) -> diphosphate + amp c10h12n5o7p + dihomo-gamma-linolenyl coenzyme a in the peroxisome. fatty-acid--CoA ligase (n-C20:3), encoded by Acsl1 or Acsl3 or Acsl4 or Acsl5 or Acsl6 or Acsbg2 or LOC100773414.
- pristanoyl-coa; 2,6,10,14-tetramethylpentadecanoyl-coa <-> (2s)-pristanoyl coenzyme a in the peroxisome. alpha-Methylacyl-CoA racemase (pristanoyl-CoA), encoded by LOC100758278.
- (2s)-pristanoyl coenzyme a <-> (2r)-pristanoyl coenzyme a in the peroxisome. Alpha-Methylacyl Coenzyme A Racemase, encoded by LOC100758278.
- (2r)-pristanoyl coenzyme a <-> pristanoyl-coa; 2,6,10,14-tetramethylpentadecanoyl-coa in the peroxisome. Alpha-Methylacyl Coenzyme A Racemase, encoded by LOC100758278.
- h2o + o2 + CoA + NAD+ + pristanoyl-coa; 2,6,10,14-tetramethylpentadecanoyl-coa -> hydrogen peroxide + H+ + NADH + propanoyl-coa + 4,8,12-Trimethyltridecanoyl-CoA in the peroxisome. Fatty Acid Beta Oxidation (C15Br->C13Br), Peroxisomal, encoded by Acox3 and Ehhadh and Hsd17b4 and LOC100754813.
- h2o + o2 + CoA + NAD+ + pristanoyl-coa; 2,6,10,14-tetramethylpentadecanoyl-coa -> hydrogen peroxide + H+ + NADH + propanoyl-coa + c13 (trimethyl) fatty acyl-coa in the peroxisome. peroxisomal lumped long chain fatty acid oxidation, encoded by Acox3 and (Hsd17b4 or Ehhadh) and (Scp2 or LOC100753943 or LOC100754813) and Decr2.
- h2o + o2 + CoA + NAD+ + c13 (trimethyl) fatty acyl-coa -> hydrogen peroxide + H+ + acetyl-coa + NADH + c11 (trimethyl) fatty acyl-coa in the peroxisome. peroxisomal lumped long chain fatty acid oxidation, encoded by Acox3 and (Hsd17b4 or Ehhadh) and (Scp2 or LOC100753943 or LOC100754813) and Decr2.
- h2o + o2 + CoA + NAD+ + c11 (trimethyl) fatty acyl-coa -> hydrogen peroxide + H+ + NADH + 4,8 dimethylnonanoyl-coa + propanoyl-coa in the peroxisome. peroxisomal lumped long chain fatty acid oxidation, encoded by Acox3 and (Hsd17b4 or Ehhadh) and (Scp2 or LOC100753943 or LOC100754813) and Decr2.
- h2o + pristanoyl-coa; 2,6,10,14-tetramethylpentadecanoyl-coa -> H+ + CoA + pristanic acid in the peroxisome. peroxisomal acyl-CoA thioesterase (C19:1), encoded by Acot6.
- CoA + atp c10h12n5o13p3 + pristanic acid <-> diphosphate + amp c10h12n5o7p + (2s)-pristanoyl coenzyme a in the peroxisome. Long-Chain-Fatty-Acid- Coenzyme A Ligase, encoded by Slc27a2.
- o2 + (2s)-pristanoyl coenzyme a -> hydrogen peroxide + trans-2,3-dehydropristanoyl coenzyme a in the peroxisome. acyl-CoA oxidase (pristanoyl-CoA), encoded by Acox3 or Acox1.
- h2o + NAD+ + pristanal c <-> 2 H+ + NADH + pristanic acid in the peroxisome. aldehyde dehydrogenase (pristanal, NAD), no gene assigned.
- CoA + atp c10h12n5o13p3 + pristanic acid <-> diphosphate + amp c10h12n5o7p + (2r)-pristanoyl coenzyme a in the peroxisome. RE3079X, encoded by Slc27a2.
- H+ + NADH + o2 + linoleic coenzyme a -> 2 h2o + NAD+ + gamma-linolenoyl-coa in the cytosol. fatty acyl-CoA desaturase (n-C18:2CoA -> n-C18:3CoA), encoded by Fads2 or Fads1.
- h2o + gamma-linolenoyl-coa -> H+ + CoA + gamma-linolenic acid in the cytosol. acyl-CoA thioesterase (C18:31), encoded by Acot7 or Acot11 or Acot13 or LOC100773433.
- atp c10h12n5o13p3 + CoA + gamma-linolenic acid -> amp c10h12n5o7p + diphosphate + gamma-linolenoyl-coa in the cytosol. fatty-acid--CoA ligase, encoded by Acsl1 or Acsl3 or Acsbg1 or Acsl4 or Acsl6 or LOC100772169 or Acsbg2 or Acsl5 or LOC100773414 or Slc27a3.
- H+ + NADH + o2 + tetracosapentaenoyl coenzyme a, n-3 -> 2 h2o + NAD+ + tetracosahexaenoyl coenzyme a in the cytosol. fatty acyl-CoA desaturase (n-C24:5CoA -> n-C24:6CoA), encoded by Fads2.
- h2o + tetracosahexaenoyl coenzyme a -> H+ + CoA + tetracosahexaenoic acid, n-3 in the cytosol. Palmitoyl Coenzyme A Hydrolase, encoded by LOC100753222 or LOC100753824 or Acot7 or Baat or LOC100756541 or Them5 or Them4 or LOC100772859 or LOC100773433 or LOC118238884.
- atp c10h12n5o13p3 + CoA + tetracosahexaenoic acid, n-3 -> amp c10h12n5o7p + diphosphate + tetracosahexaenoyl coenzyme a in the cytosol. fatty-acid--CoA ligase, encoded by Slc27a1 or Slc27a2 or Slc27a3 or Slc27a4 or Slc27a5 or Slc27a6.
- FADH2 + electron transfer flavoprotein oxidized -> FAD + electron transfer flavoprotein reduced in the mitochondrion. electron transfer flavoprotein, encoded by Etfa and Etfb.
- ubiquinone-10 + electron transfer flavoprotein reduced -> ubiquinol-10 + electron transfer flavoprotein oxidized in the mitochondrion. Electron transfer flavoprotein-ubiquinone oxidoreductase, encoded by Etfdh.
- atp c10h12n5o13p3 + CoA + Linoleic Acid -> amp c10h12n5o7p + diphosphate + linoleic coenzyme a in the cytosol. fatty-acid--CoA ligase (EC 6.2.1.3), encoded by Acsl1 or Acsl3 or Acsbg1 or Acsl4 or Acsl6 or LOC100772169 or Acsbg2 or Acsl5 or LOC100773414 or Slc27a3.
- h2o + linoleic coenzyme a -> H+ + CoA + Linoleic Acid in the cytosol. acyl-CoA thioesterase (C18:13), encoded by Acot7 or Acot11 or Acot13 or LOC100773433.
- H+ + o2 + NADPH + linoleic coenzyme a -> 2 h2o + NADP+ + gamma-linolenoyl-coa in the cytosol. Linoleoyl Coenzyme A, Ferrocytochrome B5:Oxygen Oxidoreductase (6, 7 Cis-Dehydrogenating), encoded by Fads2 or Fads1 or Fads3.
- atp c10h12n5o13p3 + CoA + docosa-4,7,10,13,16-pentaenoic acid (n-6) -> amp c10h12n5o7p + diphosphate + docosa-4,7,10,13,16-pentaenoyl coenzyme a in the cytosol. fatty-acid--CoA ligase, encoded by Acsl1 or Acsl3 or Slc27a2 or Slc27a2 or Acsl4 or Acsl6 or LOC100772169 or Acsbg2 or Acsl5 or LOC100773414.
- h2o + docosa-4,7,10,13,16-pentaenoyl coenzyme a -> H+ + CoA + docosa-4,7,10,13,16-pentaenoic acid (n-6) in the cytosol. Palmitoyl Coenzyme A Hydrolase, encoded by LOC100753222 or LOC100753824 or Acot7 or Baat or LOC100756541 or Them5 or Them4 or LOC100772859 or LOC100773433 or LOC118238884.
- atp c10h12n5o13p3 + CoA + cervonic acid, c22:6 n-3 -> amp c10h12n5o7p + diphosphate + cervonyl coenzyme a in the cytosol. fatty-acid--CoA ligase, encoded by Acsl3 or Acsl1.
- h2o + cervonyl coenzyme a -> H+ + CoA + cervonic acid, c22:6 n-3 in the cytosol. acyl-coenzyme A thioesterase (n-C22:6CoA), encoded by Acot7 or Acot11 or Acot13 or LOC100773433.
- atp c10h12n5o13p3 + CoA + tetracosatetraenoic acid n-6 -> amp c10h12n5o7p + diphosphate + tetracosatetraenoyl coenzyme a in the cytosol. fatty-acid--CoA ligase, encoded by Slc27a1 or Slc27a2 or Slc27a3 or Slc27a4 or Slc27a5 or Slc27a6.
- h2o + tetracosatetraenoyl coenzyme a -> H+ + CoA + tetracosatetraenoic acid n-6 in the cytosol. Palmitoyl Coenzyme A Hydrolase, encoded by LOC100753222 or LOC100753824 or Acot7 or Baat or LOC100756541 or Them5 or Them4 or LOC100772859 or LOC100773433 or LOC118238884.
- atp c10h12n5o13p3 + CoA + tetracosapentaenoic acid, n-6 -> amp c10h12n5o7p + diphosphate + tetracosapentaenoyl coenzyme a, n-6 in the cytosol. fatty-acid--CoA ligase, encoded by Slc27a1 or Slc27a2 or Slc27a3 or Slc27a4 or Slc27a5 or Slc27a6.
- h2o + tetracosapentaenoyl coenzyme a, n-6 -> H+ + CoA + tetracosapentaenoic acid, n-6 in the cytosol. Palmitoyl Coenzyme A Hydrolase, encoded by LOC100753222 or LOC100753824 or Acot7 or Baat or LOC100756541 or Them5 or Them4 or LOC100772859 or LOC100773433 or LOC118238884.
- atp c10h12n5o13p3 + CoA + tetracosapentaenoic acid, n-3 -> amp c10h12n5o7p + diphosphate + tetracosapentaenoyl coenzyme a, n-3 in the cytosol. fatty-acid--CoA ligase, encoded by Slc27a1 or Slc27a2 or Slc27a3 or Slc27a4 or Slc27a5 or Slc27a6.
- h2o + tetracosapentaenoyl coenzyme a, n-3 -> H+ + CoA + tetracosapentaenoic acid, n-3 in the cytosol. Palmitoyl Coenzyme A Hydrolase, encoded by LOC100753222 or LOC100753824 or Acot7 or Baat or LOC100756541 or Them5 or Them4 or LOC100772859 or LOC100773433 or LOC118238884.
- CoA + atp c10h12n5o13p3 + phytanic acid -> diphosphate + amp c10h12n5o7p + phytanoyl-coa(4-) in the peroxisome. Fatty Acid Activation (C16Br), Peroxisomal (EC 6.2.1.24), encoded by Slc27a2 or Acsl1.
- o2 + 2-oxoglutarate + phytanoyl-coa(4-) -> co2 + succinate + 2-hydroxyphytanoyl-coa in the peroxisome. Phytanoyl-CoA dioxygenase, peroxisomal (EC 1.14.11.18), encoded by Phyh.
- 2-hydroxyphytanoyl-coa -> formyl-coa(4-) + pristanal c in the peroxisome. 2-Hydroxyphytanoyl Coenzyme A Lyase (EC 4.1.2), encoded by Hacl1.
- h2o + phytanoyl-coa(4-) -> H+ + CoA + phytanic acid in the peroxisome. peroxisomal acyl-CoA thioesterase, encoded by Acot6.
- atp c10h12n5o13p3 + CoA + 10z-heptadecenoic acid <-> amp c10h12n5o7p + diphosphate + 10z-heptadecenoyl coenzyme a in the cytosol. Long-Chain-Fatty-Acid Coenzyme A Ligase, encoded by Acsl4 or Acsbg1 or Acsl3 or Acsbg2 or Slc27a2 or Acsl1 or Acsl6 or Acsl5.
- h2o + 10z-heptadecenoyl coenzyme a -> H+ + CoA + 10z-heptadecenoic acid in the cytosol. Palmitoyl Coenzyme A Hydrolase, encoded by LOC100753222 or LOC100753824 or Acot7 or Baat or LOC100756541 or Them5 or Them4 or LOC100772859 or LOC100773433 or LOC118238884.
- atp c10h12n5o13p3 + CoA + 9z-heptadecenoic acid <-> amp c10h12n5o7p + diphosphate + 9z-heptadecenoyl coenzyme a in the cytosol. Long-Chain-Fatty-Acid Coenzyme A Ligase, encoded by Acsl4 or Acsbg1 or Acsl3 or Acsbg2 or Slc27a2 or Acsl1 or Acsl6 or Acsl5.
- h2o + 9z-heptadecenoyl coenzyme a -> H+ + CoA + 9z-heptadecenoic acid in the cytosol. Palmitoyl Coenzyme A Hydrolase, encoded by LOC100753222 or LOC100753824 or Acot7 or Baat or LOC100756541 or Them5 or Them4 or LOC100772859 or LOC100773433 or LOC118238884.
- atp c10h12n5o13p3 + CoA + tricosanoic acid <-> amp c10h12n5o7p + diphosphate + tricosanoyl coenzyme a in the cytosol. Long-Chain-Fatty-Acid Coenzyme A Ligase, encoded by Acsl4 or Acsbg1 or Acsl3 or Acsbg2 or Slc27a2 or Acsl1 or Acsl6 or Acsl5.
- h2o + tricosanoyl coenzyme a -> H+ + CoA + tricosanoic acid in the cytosol. Palmitoyl Coenzyme A Hydrolase, encoded by LOC100753222 or LOC100753824 or Acot7 or Baat or LOC100756541 or Them5 or Them4 or LOC100772859 or LOC100773433 or LOC118238884.